AGORA2 Staphylococcus epidermidis 528m: Glycine, serine, alanine, and threonine metabolism
Organism: Staphylococcus epidermidis 528m
21 reactions and 20 genes.

1. aspartate kinase, irreversible (ASPKi)
   L-aspartate + ATP => 4-Phospho-L-aspartate + ADP  (cytosol)
   Genes: 1294272.3.1482.peg or 1294272.3.2216.peg

2. aspartate-semialdehyde dehydrogenase (ASAD), EC 1.2.1.11
   L-Aspartate 4-semialdehyde + NADP+ + phosphate <=> 4-Phospho-L-aspartate + H+ + NADPH  (cytosol)
   Genes: 1294272.3.1481_2.peg

3. choline dehydrogenase (CHOLD), EC 1.1.1.-, 1.1.1.1
   Choline + NAD+ => betaine aldehyde + H+ + NADH  (cytosol)
   Genes: H701_RS04835

4. betaine-aldehyde dehydrogenase (BETALDHx), EC 1.2.1.8
   betaine aldehyde + H2O + NAD+ => glycine betaine + 2 H+ + NADH  (cytosol)
   Genes: H701_RS04840

5. betaine-aldehyde dehydrogenase (BETALDHy), EC 1.2.1.8
   betaine aldehyde + H2O + NADP+ => glycine betaine + 2 H+ + NADPH  (cytosol)
   Genes: H701_RS04840

6. glycerate dehydrogenase (GLYD), EC 1.1.1.29
   H+ + 3-hydroxypyruvate + NADH <=> D-glycerate + NAD+  (cytosol)
   Genes: H701_RS11665

7. Glycerate dehydrogenase (NADP) (GLYDy), EC 1.1.1.79, 1.1.1.81
   H+ + 3-hydroxypyruvate + NADPH <=> D-glycerate + NADP+  (cytosol)
   Genes: H701_RS11665

8. homoserine dehydrogenase (NADH) (HSDx), EC 1.1.1.3
   L-homoserine + NAD+ <=> L-Aspartate 4-semialdehyde + H+ + NADH  (cytosol)
   Genes: 1294272.3.2215.peg

9. homoserine dehydrogenase (NADPH) (HSDy), EC 1.1.1.3
   L-homoserine + NADP+ <=> L-Aspartate 4-semialdehyde + H+ + NADPH  (cytosol)
   Genes: 1294272.3.2215.peg

10. homoserine kinase (HSK), EC 2.7.1.39
   ATP + L-homoserine => ADP + H+ + O-phosphonato-L-homoserine(2-)  (cytosol)
   Genes: 1294272.3.2213_6.peg

11. Threonine Synthase (THRS), EC 4.2.3.1
   H2O + O-phosphonato-L-homoserine(2-) => phosphate + L-threonine  (cytosol)
   Genes: 1294272.3.2214.peg

12. Threonine aldolase (THRAi)
   L-threonine => Acetaldehyde + Glycine  (cytosol)
   Genes: 1294272.3.2682.peg

13. glycine-cleavage complex (GCCa), EC 1.4.4.2
   Glycine + H+ + Lipoylprotein => S-Aminomethyldihydrolipoylprotein + CO2  (cytosol)
   Genes: H701_RS05840 or H701_RS05835

14. glycine cleavage complex (GCCb), EC 2.1.2.10
   S-Aminomethyldihydrolipoylprotein + 5,6,7,8-Tetrahydrofolate => Dihydrolipolprotein + 5,10-Methylenetetrahydrofolate + Ammonium  (cytosol)
   Genes: unknown gene and H701_RS03625

15. glycine-cleavage complex (GCCc), EC 1.8.1.4
   Dihydrolipolprotein + NAD+ => H+ + Lipoylprotein + NADH  (cytosol)
   Genes: (H701_RS03625 and unknown gene) or (H701_RS05840 and H701_RS05835 and H701_RS03625)

16. Glycine Hydroxymethyltransferase, Reversible (GHMT2r), EC 2.1.2.1
   L-serine + 5,6,7,8-Tetrahydrofolate <=> Glycine + H2O + 5,10-Methylenetetrahydrofolate  (cytosol)
   Genes: 1294272.3.669.peg

17. L-threonine dehydrogenase (THRD), EC 1.1.1.103
   NAD+ + L-threonine => L-2-amino-3-oxobutanoic acid + H+ + NADH  (cytosol)
   Genes: 1294272.3.1274.peg

18. L-Threonine Deaminase (THRD_L), EC 4.3.1.19
   L-threonine => 2-Oxobutanoate + Ammonium  (cytosol)
   Genes: 1294272.3.2246_3.peg

19. 3-Phospho-D-glycerateNAD+ 2-oxidoreductase (PGCDr), EC 1.1.1.95
   3-Phospho-D-glycerate + NAD+ <=> 3-phosphonatooxypyruvate(3-) + H+ + NADH  (cytosol)
   Genes: 1294272.3.2512.peg or 1294272.3.624.peg

20. Phosphoserine Transaminase (PSERT), EC 2.6.1.52
   3-phosphonatooxypyruvate(3-) + L-glutamate => 2-Oxoglutarate + O-Phospho-L-serine  (cytosol)
   Genes: 1294272.3.2320_3.peg

21. Phosphoserine Phosphatase (L-Serine) (PSP_L), EC 3.1.3.3
   H2O + O-Phospho-L-serine => phosphate + L-serine  (cytosol)
   Genes: 1294272.3.2322_4.peg